One subsystem of AGORA2 Yersinia pseudotuberculosis PB1, a genome-scale metabolic model of Yersinia pseudotuberculosis PB1, version 2.01: 3 reactions and 3 genes.

reaction | equation | compartment | EC | gene rule | PMID
4-oxalocrotonate tautomerase | 2-Hydroxymuconate <=> 4-Oxalocrotonate | cytosol | 5.3.2.6 | BZ16_RS17320 | -
benzoylformate carboxy-lyase | Benzoylformate + H+ <=> Benzaldehyde + CO2 | cytosol | - | BZ16_RS10160 | -
4-carboxymuconolactone decarboxylase | 2-Carboxy-2,5-dihydro-5-oxofuran-2-acetate + H+ => 5-Oxo-4,5-dihydrofuran-2-acetate + CO2 | cytosol | 4.1.1.44 | BZ16_RS15925 | -

Subsystem: Benzoate degradation